One subsystem of SRR9206030.asm1 (Gibbons-Lab/2021_microbiome_course_data), a genome-scale metabolic model of an organism or community that the file does not name: 5 reactions and 5 genes.
The model file names no subsystems; reactions are grouped by the subsystem or pathway that their identifiers have in BiGG, VMH, KEGG or MetaCyc, so a group may be only a fragment of its pathway.

1. Malic enzyme (NAD), EC 1.1.1.38, 1.1.1.39
   L-Malate + NAD+ -> CO2 + NADH + Pyruvate  (cytosol)
   Genes: k141_26_193

2. Malic enzyme (NADP), EC 1.1.1.40
   L-Malate + NADP+ -> CO2 + NADPH + Pyruvate  (cytosol)
   Genes: k141_26_193

3. Inorganic diphosphatase, EC 3.6.1.1
   H2O + Diphosphate -> H+ + 2 Phosphate  (cytosol)
   Genes: k141_120_106 or k141_74_216 or k141_98_34

4. Inorganic triphosphatase, EC 3.6.1.25
   H2O + Inorganic triphosphate -> H+ + Phosphate + Diphosphate  (cytosol)
   Genes: k141_74_216

5. Phosphoenolpyruvate carboxykinase, EC 4.1.1.49
   ATP + Oxaloacetate -> ADP + CO2 + Phosphoenolpyruvate  (cytosol)
   Genes: k141_14_33

Genes: k141_26_193, k141_120_106, k141_74_216, k141_98_34, k141_14_33

Subsystem: Anaplerotic Reactions